Sphingolipid metabolism in Bacteroidales bacterium H10 (metagenomic species pangenome msp_0517)
Subsystem of Gut microbiome atlas model msp_0517, a genome-scale metabolic model of Bacteroidales bacterium H10 (metagenomic species pangenome msp_0517). It holds 4 reactions.
The model file names no subsystems; reactions are grouped by the subsystem or pathway that their identifiers have in BiGG, VMH, KEGG or MetaCyc, so a group may be only a fragment of its pathway.

- H2O + LacCer → beta D-Galactose + Glucocerebroside in the cytosol. beta-D-Galactosyl-1,4-beta-D-glucosylceramide galactohydrolase (EC 3.2.1.23), no gene assigned.
- H2O + Glucocerebroside → D-Glucose + Ceramide in the cytosol. D-Glucosyl-N-acylsphingosine glucohydrolase (EC 3.2.1.45), no gene assigned.
- H2O + GM4 → Neu5Ac + Cerebroside in the cytosol. Acylneuraminyl hydrolase (EC 3.2.1.18), no gene assigned.
- H2O + LacCer → Galactose + Glucocerebroside in the cytosol. beta-D-Galactosyl-1,4-beta-D-glucosylceramide galactohydrolase (EC 3.2.1.23), no gene assigned.